AGORA2 Escherichia coli 93 0056: Fructose and mannose metabolism
Organism: Escherichia coli 93 0056
33 reactions and 58 genes.

1. Alditol:NADP+ 1-oxidoreductase
   Glycitol + NADP+ ⇌ Aldose + H+ + NADPH  (cytosol)
   Genes: WP_001186359.1

2. Alditol:NAD+ 1-oxidoreductase
   Glycitol + NAD+ ⇌ Aldose + H+ + NADH  (cytosol)
   Genes: WP_001186359.1

3. alpha-D-Glucose:NADP+ 1-oxidoreductase
   NADP+ + D-glucitol ⇌ D-glucose + H+ + NADPH  (cytosol)
   Genes: WP_001186359.1

4. xylose isomerase, EC 5.3.1.5
   D-glucose ⇌ D-Fructose  (cytosol)
   Genes: (EC930056_RS03920 or WP_001149589.1) or (EC930056_RS01535 or WP_000789986.1)
   MetaNetX MNXR93649

5. D-Fructose 2-phosphate phosphatase
   beta-D-Fructose 2-phosphate + H2O ⇌ D-Fructose + H+ + phosphate  (cytosol)
   Genes: WP_001302045.1

6. Hexokinase (D-Fructose:ATP), EC 2.7.1.1, 2.7.1.4
   ATP + D-Fructose → ADP + D-Fructose 6-phosphate + H+  (cytosol)
   KEGG R00867; MetaNetX MNXR100614

7. ADP:D-fructose-6-phosphate 1-phosphotransferase
   ADP + D-Fructose 6-phosphate ⇌ AMP + D-Fructose 1,6-bisphosphate + H+  (cytosol)
   Genes: WP_001300603.1 or EC930056_RS02840 or WP_000621641.1

8. mannitol-1-phosphate 5-dehydrogenase, EC 1.1.1.17
   D-Mannitol 1-phosphate + NAD+ ⇌ D-Fructose 6-phosphate + H+ + NADH  (cytosol)
   Genes: (WP_071525045.1 or EC930056_RS03800 or WP_000645404.1) or (EC930056_RS03800 or WP_071525045.1 or WP_000645404.1)
   MetaNetX MNXR83262

9. Mannose-6-Phosphate Isomerase, EC 5.3.1.8
   D-Mannose 6-phosphate ⇌ D-Fructose 6-phosphate  (cytosol)
   Genes: EC930056_RS11390 or EC930056_RS13820 or WP_001170658.1 or EC930056_RS11480
   KEGG R01819; MetaNetX MNXR101382

10. sorbitol-6-phosphate dehydrogenase, EC 1.1.1.140
   NAD+ + D-Sorbitol 6-phosphate ⇌ D-Fructose 6-phosphate + H+ + NADH  (cytosol)
   Genes: (EC930056_RS01560 or EC930056_RS08255 or WP_001195421.1) or (EC930056_RS01560 or WP_001195421.1 or EC930056_RS08255)
   MetaNetX MNXR84172

11. Ketohexokinase, EC 2.7.1.3
   ATP + D-Fructose → ADP + D-Fructose 1-phosphate + H+  (cytosol)
   Genes: EC930056_RS01795
   Rhea 18148; KEGG R00866; MetaNetX MNXR100936

12. D-Fructose 1-Phosphate D-Glyceraldehyde-3-Phosphate-Lyase, EC 4.1.2.13
   D-Fructose 1-phosphate ⇌ Dihydroxyacetone phosphate + D-Glyceraldehyde  (cytosol)
   Genes: (EC930056_RS29875 or EC930056_RS07140) or WP_000440775.1
   Rhea 30854; KEGG R02568; MetaNetX MNXR99460

13. L-fuculose 1-phosphate aldolase, EC 4.1.2.17
   L-Fuculose 1-phosphate ⇌ Dihydroxyacetone phosphate + (S)-lactaldehyde  (cytosol)
   Genes: EC930056_RS07780 or EC930056_RS06160
   MetaNetX MNXR82812

14. Rhamnulose-1-phosphate aldolase, EC 4.1.2.19
   L-Rhamnulose 1-phosphate ⇌ Dihydroxyacetone phosphate + (S)-lactaldehyde  (cytosol)
   Genes: WP_001179721.1 or EC930056_RS02155
   MetaNetX MNXR84117

15. Triokinase, EC 2.7.1.28
   ATP + D-Glyceraldehyde → ADP + Glyceraldehyde 3-phosphate + H+  (cytosol)
   Genes: EC930056_RS21070 or WP_001301934.1 or WP_000706350.1
   KEGG R01059; MetaNetX MNXR104940

16. alpha-D-mannosyl-3-phosphoglycerate phosphohydrolase
   2-(alpha-D-Mannosyl)-3-phosphoglycerate + H2O ⇌ H+ + 2(alpha-D-Mannosyl)-D-glycerate + phosphate  (cytosol)
   Genes: WP_001303848.1

17. ATP:erythritol 4-phosphotransferase
   ATP + Erythritol ⇌ ADP + D-Erythritol 4-phosphate  (cytosol)
   Genes: WP_000136788.1 or EC930056_RS02035

18. Fructose-2, 6-Bisphosphate 2-Phosphatase, EC 3.1.3.46
   beta-D-fructofuranose 2,6-bisphosphate(4-) + H2O → D-Fructose 6-phosphate + phosphate  (cytosol)
   Genes: EC930056_RS21265
   KEGG R02731; MetaNetX MNXR99466

19. L-fucose isomerase, EC 5.3.1.25
   L-fucose ⇌ L-fuculose  (cytosol)
   Genes: EC930056_RS07770 or WP_001033899.1
   MetaNetX MNXR2192

20. L-fuculokinase, EC 2.7.1.51
   ATP + L-fuculose → ADP + L-Fuculose 1-phosphate + H+  (cytosol)
   Genes: WP_000808389.1 or EC930056_RS07765
   MetaNetX MNXR2193

21. Fucokinase, EC 2.7.1.52
   ATP + L-fucose → ADP + L-Fucose 1-phosphate + H+  (cytosol)
   Genes: WP_000091263.1 or EC930056_RS10685
   MetaNetX MNXR99595

22. Hexokinase (D-Mannose:ATP), EC 2.7.1.1, 2.7.1.7
   ATP + D-Mannose → ADP + H+ + D-Mannose 6-phosphate  (cytosol)
   Rhea 11031; KEGG R01326; MetaNetX MNXR95795

23. Phosphomannomutase, EC 5.4.2.8
   D-Mannose 1-phosphate ⇌ D-Mannose 6-phosphate  (cytosol)
   Genes: EC930056_RS11395 or EC930056_RS11485
   Rhea 11143; KEGG R01818; MetaNetX MNXR101729

24. Mannose-1-Phosphate Guanylyltransferase (GDP), EC 2.7.7.22
   GDP + H+ + D-Mannose 1-phosphate → GDP-alpha-D-mannose(2-) + phosphate  (cytosol)
   Genes: (EC930056_RS11390 or EC930056_RS11480) or (EC930056_RS11390 or EC930056_RS11480)
   Rhea 12908; KEGG R00883; MetaNetX MNXR101376

25. GDP-D-Mannose Dehydratase, EC 4.2.1.47
   GDP-alpha-D-mannose(2-) → GDP-4-dehydro-6-deoxy-alpha-D-mannose(2-) + H2O  (cytosol)
   Genes: WP_000169624.1 or EC930056_RS11370 or WP_000048190.1 or EC930056_RS11465
   Rhea 23823; KEGG R00888; MetaNetX MNXR100377

26. GDP-L-Fucose Synthase, EC 1.1.1.271
   GDP-4-dehydro-6-deoxy-alpha-D-mannose(2-) + H+ + NADPH → GDP-L-fucose(2-) + NADP+  (cytosol)
   Genes: EC930056_RS11470 or EC930056_RS11375
   Rhea 18888; KEGG R05692; MetaNetX MNXR100108

27. Alpha-galactosidase (EC 3.2.1.22)
   H2O + mannotriose (beta-1,4) ⇌ D-Galactose + Melibiose  (cytosol)
   Genes: EC930056_RS01050
   MetaNetX MNXR79744

28. mannitol 1 phosphatase
   H2O + D-Mannitol 1-phosphate → D-Mannitol + phosphate  (cytosol)
   Genes: EC930056_RS18260
   MetaNetX MNXR33003

29. L-rhamnose isomerase, EC 5.3.1.14
   L-Rhamnose ⇌ L-Rhamnulose  (cytosol)
   Genes: (EC930056_RS02150 or WP_001301857.1) or (EC930056_RS02150 or WP_001301857.1)
   MetaNetX MNXR4630

30. rhamnulokinase, EC 2.7.1.5
   ATP + L-Rhamnulose → ADP + H+ + L-Rhamnulose 1-phosphate  (cytosol)
   Genes: WP_000144081.1 or EC930056_RS02145
   MetaNetX MNXR4631

31. salicylaldehyde:NAD+ oxidoreductase
   H2O + NAD+ + Salicylaldehyde ⇌ 2 H+ + NADH + Salicylic acid, o-Hydroxybenzoic acid  (cytosol)
   Genes: EC930056_RS04790 or WP_000799956.1

32. L-sorbose 1-phosphate reductase, EC 1.1.1.-
   NADPH + L-Sorbose 1-phosphate ⇌ NADP+ + D-Sorbitol 6-phosphate  (cytosol)
   Genes: WP_000858545.1 or EC930056_RS01585
   MetaNetX MNXR59462

33. Xylitol:NADP+ oxidoreductase, EC 1.1.1.179
   NADP+ + xylitol ⇌ H+ + NADPH + aldehydo-D-xylose  (cytosol)
   Genes: WP_001186359.1